One subsystem of AGORA2 Streptococcus agalactiae STIR CD 24, a genome-scale metabolic model of Streptococcus agalactiae STIR CD 24, version 2.01: 18 reactions and 2 genes.

reaction | equation | compartment | EC | gene rule | PMID
Hydrolysis of L-alanyl-L-aspartate | L-alanyl-L-aspartate + H2O <-> L-alanine + L-aspartate | cytosol | 3.4.11.23 | SAG0128_RS118155 or QOR44_RS04050 | -
Hydrolysis of L-alanyl-L-glutamine | L-alanyl-L-glutamine + H2O <-> L-alanine + L-glutamine | cytosol | 3.4.11.23 | QOR44_RS04050 or SAG0128_RS118155 | -
Hydrolysis of L-alanyl-L-glutamate | L-alanyl-L-glutamate + H2O <-> L-alanine + L-glutamate | cytosol | 3.4.11.23 | SAG0128_RS118155 or QOR44_RS04050 | -
Hydrolysis of L-alanylglycine | L-alanylglycine + H2O <-> L-alanine + Glycine | cytosol | 3.4.11.23 | QOR44_RS04050 or SAG0128_RS118155 | -
Hydrolysis of L-alanyl-L-histidine | L-alanyl-L-histidine + H2O <-> L-alanine + L-histidine | cytosol | 3.4.11.23 | SAG0128_RS118155 or QOR44_RS04050 | -
Hydrolysis of L-alanyl-L-leucine | L-alanyl-L-leucine + H2O <-> L-alanine + L-leucine | cytosol | 3.4.11.23 | QOR44_RS04050 or SAG0128_RS118155 | -
Hydrolysis of L-alanyl-L-threonine | L-alanyl-L-threonine + H2O <-> L-alanine + L-threonine | cytosol | 3.4.11.23 | QOR44_RS04050 or SAG0128_RS118155 | -
Hydrolysis of L-methionyl-L-alanine | H2O + L-methionyl-L-alanine <-> L-alanine + L-methionine | cytosol | 3.4.11.23 | SAG0128_RS118155 or QOR44_RS04050 | -
Hydrolysis of Glycyl-L-methionine | Glycyl-L-methionine + H2O <-> Glycine + L-methionine | cytosol | 3.4.11.23 | QOR44_RS04050 or SAG0128_RS118155 | -
Hydrolysis of Glycyl-L-asparagine | Glycyl-L-asparagine + H2O <-> L-asparagine + Glycine | cytosol | 3.4.11.23 | QOR44_RS04050 or SAG0128_RS118155 | -
Hydrolysis of Glycyl-L-aspartate | Glycyl-L-aspartate + H2O <-> L-aspartate + Glycine | cytosol | 3.4.11.23 | SAG0128_RS118155 or QOR44_RS04050 | -
Hydrolysis of Glycyl-L-glutamine | Glycyl-L-glutamine + H2O <-> L-glutamine + Glycine | cytosol | 3.4.11.23 | QOR44_RS04050 or SAG0128_RS118155 | -
Hydrolysis of Glycyl-L-glutamate | Glycyl-L-glutamate + H2O <-> L-glutamate + Glycine | cytosol | 3.4.11.23 | SAG0128_RS118155 or QOR44_RS04050 | -
Hydrolysis of Glycylleucine | Glycylleucine + H2O <-> Glycine + L-leucine | cytosol | 3.4.11.2 | QOR44_RS04050 or SAG0128_RS118155 | -
Hydrolysis of Glycylphenylalanine | Glycylphenylalanine + H2O <-> Glycine + L-phenylalanine | cytosol | 3.4.11.2 | QOR44_RS04050 or SAG0128_RS118155 | -
Hydrolysis of Prolylglycine | Glycylproline + H2O <-> Glycine + L-proline | cytosol | 3.4.13.18 | QOR44_RS04050 or SAG0128_RS118155 | -
Hydrolysis of Glycyl-L-tyrosine | Glycyl-L-tyrosine + H2O <-> Glycine + L-tyrosine | cytosol | 3.4.11.23 | QOR44_RS04050 or SAG0128_RS118155 | -
Gly-Cys aminopeptidase | Gly-Cys + H2O -> L-cysteine + Glycine | cytosol | - | SAG0128_RS118155 or QOR44_RS04050 | -

Genes: SAG0128_RS118155, QOR44_RS04050

Subsystem: Peptide metabolism